One subsystem of SRR9205936.asm1 (Gibbons-Lab/2021_microbiome_course_data), a genome-scale metabolic model of an organism or community that the file does not name: 4 reactions and 2 genes.
The model file names no subsystems; reactions are grouped by the subsystem or pathway that their identifiers have in BiGG, VMH, KEGG or MetaCyc, so a group may be only a fragment of its pathway.

1. GDP mannose 6 dehydrogenase
   GDP-D-mannose + H2O + 2 Nicotinamide adenine dinucleotide -> GDP D mannuronate + 3 H+ + 2 Nicotinamide adenine dinucleotide - reduced  (cytosol)
   Genes: k141_43_64

2. Prealginate biosynthesis from KT2440
   5 GDP D mannuronate [cytosol] + H2O [cytosol] -> 5 GDP [cytosol] + 5 H+ [periplasm] + Prealginate KT2440 beta 1 4 linked copolymers of beta D mannuronic acid 5 units [periplasm]

3. O Acetylation of Alginate  5 units   acetyl coa dependent
   5 Acetyl-CoA [cytosol] + Prealginate KT2440 beta 1 4 linked copolymers of beta D mannuronic acid 5 units [periplasm] -> Alginate 5 units of D mannuronate completelly acetylated [periplasm] + 5 Coenzyme A [cytosol]
   Genes: k141_69_83

4. Alginate secretion  AlgE dependent
   Alginate 5 units of D mannuronate completelly acetylated [periplasm] -> Alginate 5 units of D mannuronate completelly acetylated [extracellular space]

Subsystem: Alginate biosynthesis